One subsystem of Aliivibrio_sp_A24_bc68_testmultiplegenomes (TheMEMOLab/SalmonMicrobialGenomeAtlas_SMGA), a genome-scale metabolic model of an organism or community that the file does not name: 35 reactions and 23 genes.
The model file names no subsystems; reactions are grouped by the subsystem or pathway that their identifiers have in BiGG, VMH, KEGG or MetaCyc, so a group may be only a fragment of its pathway.

1. Acetyl CoA carbon dioxide ligase ADP forming, EC 6.4.1.2
   ATP + Bicarbonate + Acetyl-CoA -> H+ + ADP + Phosphate + Malonyl CoA  (cytosol)
   Genes: Aliivibrio_sp._A24_bc68__testmultiplegenomes.RAST.CDS.663 or Aliivibrio_sp._A24_bc68__testmultiplegenomes.RAST.CDS.928

2. Malonyl CoA acyl carrier protein S malonyltransferase, EC 2.3.1.39, 2.3.1.85, 2.3.1.86
   H+ + Malonyl CoA + ACP <-> Coenzyme A + Malonyl-[acyl-carrier protein]  (cytosol)
   Genes: (Aliivibrio_sp._A24_bc68__testmultiplegenomes.RAST.CDS.874 or Aliivibrio_sp._A24_bc68__testmultiplegenomes.RAST.CDS.903 or Aliivibrio_sp._A24_bc68__testmultiplegenomes.RAST.CDS.1994 or Aliivibrio_sp._A24_bc68__testmultiplegenomes.RAST.CDS.1995) or Aliivibrio_sp._A24_bc68__testmultiplegenomes.RAST.CDS.872

3. Octanoyl acyl carrier protein malonyl acyl carrier protein C acyltransferase decarboxylating, EC 2.3.1.179, 2.3.1.180, 2.3.1.41
   Octanoyl-ACP (n-C8:0ACP) + Malonyl-[acyl-carrier protein] -> CO2 + 3 Oxodecanoyl acyl carrier protein + ACP  (cytosol)
   Genes: Aliivibrio_sp._A24_bc68__testmultiplegenomes.RAST.CDS.922 or (Aliivibrio_sp._A24_bc68__testmultiplegenomes.RAST.CDS.904 or Aliivibrio_sp._A24_bc68__testmultiplegenomes.RAST.CDS.875) or Aliivibrio_sp._A24_bc68__testmultiplegenomes.RAST.CDS.1984 or Aliivibrio_sp._A24_bc68__testmultiplegenomes.RAST.CDS.1997

4. 3R 3 Hydroxydecanoyl acyl carrier protein NADP plus oxidoreductase, EC 1.1.1.100, 2.3.1.85, 2.3.1.86
   Nicotinamide adenine dinucleotide phosphate + 3R 3 Hydroxydecanoyl acyl carrier protein <-> H+ + Nicotinamide adenine dinucleotide phosphate - reduced + 3 Oxodecanoyl acyl carrier protein  (cytosol)
   Genes: Aliivibrio_sp._A24_bc68__testmultiplegenomes.RAST.CDS.1982 or Aliivibrio_sp._A24_bc68__testmultiplegenomes.RAST.CDS.873

5. acetyl CoA acyl carrier protein S acetyltransferase, EC 2.3.1.179, 2.3.1.180, 2.3.1.38
   Acetyl-CoA + ACP <-> Coenzyme A + Acetyl-ACP  (cytosol)
   Genes: Aliivibrio_sp._A24_bc68__testmultiplegenomes.RAST.CDS.874 or Aliivibrio_sp._A24_bc68__testmultiplegenomes.RAST.CDS.903 or Aliivibrio_sp._A24_bc68__testmultiplegenomes.RAST.CDS.1994 or Aliivibrio_sp._A24_bc68__testmultiplegenomes.RAST.CDS.1995

6. Acyl acyl carrier protein malonyl acyl carrier protein C acyltransferase decarboxylating, EC 2.3.1.179, 2.3.1.180, 2.3.1.41
   Malonyl-[acyl-carrier protein] + Acetyl-ACP -> CO2 + Acetoacetyl-ACP + ACP  (cytosol)
   Genes: Aliivibrio_sp._A24_bc68__testmultiplegenomes.RAST.CDS.922 or Aliivibrio_sp._A24_bc68__testmultiplegenomes.RAST.CDS.1981 or (Aliivibrio_sp._A24_bc68__testmultiplegenomes.RAST.CDS.875 or Aliivibrio_sp._A24_bc68__testmultiplegenomes.RAST.CDS.904) or Aliivibrio_sp._A24_bc68__testmultiplegenomes.RAST.CDS.1984 or Aliivibrio_sp._A24_bc68__testmultiplegenomes.RAST.CDS.1997

7. Acyl carrier protein acetyltransferase
   H+ + Coenzyme A + Palmitoyl-ACP (n-C16:0ACP) <-> Palmitoyl-CoA (n-C16:0CoA) + ACP  (cytosol)
   Genes: Aliivibrio_sp._A24_bc68__testmultiplegenomes.RAST.CDS.872

8. 3R 3 Hydroxybutanoyl acyl carrier protein NADP plus oxidoreductase, EC 1.1.1.100, 2.3.1.85, 2.3.1.86
   Nicotinamide adenine dinucleotide phosphate + 3R 3 Hydroxybutanoyl acyl carrier protein <-> Nicotinamide adenine dinucleotide phosphate - reduced + Acetoacetyl-ACP  (cytosol)
   Genes: Aliivibrio_sp._A24_bc68__testmultiplegenomes.RAST.CDS.1982 or Aliivibrio_sp._A24_bc68__testmultiplegenomes.RAST.CDS.873

9. Tetradecanoyl acyl carrier protein malonyl acyl carrier protein C acyltransferase decarboxylating, EC 2.3.1.179, 2.3.1.180, 2.3.1.41
   Myristoyl-ACP (n-C14:0ACP) + Malonyl-[acyl-carrier protein] -> CO2 + 3 Oxohexadecanoyl acp + ACP  (cytosol)
   Genes: Aliivibrio_sp._A24_bc68__testmultiplegenomes.RAST.CDS.922 or Aliivibrio_sp._A24_bc68__testmultiplegenomes.RAST.CDS.1981 or (Aliivibrio_sp._A24_bc68__testmultiplegenomes.RAST.CDS.875 or Aliivibrio_sp._A24_bc68__testmultiplegenomes.RAST.CDS.904) or Aliivibrio_sp._A24_bc68__testmultiplegenomes.RAST.CDS.1984 or Aliivibrio_sp._A24_bc68__testmultiplegenomes.RAST.CDS.1997

10. 3R 3 Hydroxypalmitoyl acyl carrier protein NADP plus oxidoreductase, EC 1.1.1.100, 2.3.1.85, 2.3.1.86
   Nicotinamide adenine dinucleotide phosphate + 3R 3 Hydroxypalmitoyl acyl carrier protein <-> Nicotinamide adenine dinucleotide phosphate - reduced + 3 Oxohexadecanoyl acp  (cytosol)
   Genes: Aliivibrio_sp._A24_bc68__testmultiplegenomes.RAST.CDS.1982 or Aliivibrio_sp._A24_bc68__testmultiplegenomes.RAST.CDS.873

11. dodecanoyl acyl carrier protein malonyl acyl carrier protein C acyltransferase decarboxylating, EC 2.3.1.179, 2.3.1.180, 2.3.1.41
   Dodecanoyl-ACP (n-C12:0ACP) + Malonyl-[acyl-carrier protein] -> CO2 + 3 Oxotetradecanoyl acyl carrier protein + ACP  (cytosol)
   Genes: Aliivibrio_sp._A24_bc68__testmultiplegenomes.RAST.CDS.922 or (Aliivibrio_sp._A24_bc68__testmultiplegenomes.RAST.CDS.904 or Aliivibrio_sp._A24_bc68__testmultiplegenomes.RAST.CDS.875) or Aliivibrio_sp._A24_bc68__testmultiplegenomes.RAST.CDS.1984 or Aliivibrio_sp._A24_bc68__testmultiplegenomes.RAST.CDS.1997

12. 3R 3 Hydroxytetradecanoyl acyl carrier protein NADP plus oxidoreductase, EC 1.1.1.100, 2.3.1.85, 2.3.1.86
   Nicotinamide adenine dinucleotide phosphate + (R)-3-Hydroxytetradecanoyl-[acyl-carrier protein] <-> Nicotinamide adenine dinucleotide phosphate - reduced + 3 Oxotetradecanoyl acyl carrier protein  (cytosol)
   Genes: Aliivibrio_sp._A24_bc68__testmultiplegenomes.RAST.CDS.873

13. butyryl acyl carrier protein malonyl acyl carrier protein C acyltransferase decarboxylating, EC 2.3.1.179, 2.3.1.180, 2.3.1.41
   Butyryl-ACP (n-C4:0ACP) + Malonyl-[acyl-carrier protein] -> CO2 + 3 Oxohexanoyl acyl carrier protein + ACP  (cytosol)
   Genes: Aliivibrio_sp._A24_bc68__testmultiplegenomes.RAST.CDS.922 or Aliivibrio_sp._A24_bc68__testmultiplegenomes.RAST.CDS.1981 or (Aliivibrio_sp._A24_bc68__testmultiplegenomes.RAST.CDS.875 or Aliivibrio_sp._A24_bc68__testmultiplegenomes.RAST.CDS.904) or Aliivibrio_sp._A24_bc68__testmultiplegenomes.RAST.CDS.1984 or Aliivibrio_sp._A24_bc68__testmultiplegenomes.RAST.CDS.1997

14. 3R 3 Hydroxyhexanoyl acyl carrier protein NADP plus oxidoreductase, EC 1.1.1.100, 2.3.1.85, 2.3.1.86
   Nicotinamide adenine dinucleotide phosphate + 3 Hydroxyhexanoyl acp <-> Nicotinamide adenine dinucleotide phosphate - reduced + 3 Oxohexanoyl acyl carrier protein  (cytosol)
   Genes: Aliivibrio_sp._A24_bc68__testmultiplegenomes.RAST.CDS.1982 or Aliivibrio_sp._A24_bc68__testmultiplegenomes.RAST.CDS.873

15. Decanoyl acyl carrier protein malonyl acyl carrier protein C acyltransferase decarboxylating, EC 2.3.1.179, 2.3.1.180, 2.3.1.41
   Decanoyl-ACP (n-C10:0ACP) + Malonyl-[acyl-carrier protein] -> CO2 + 3 Oxododecanoyl acyl carrier protein + ACP  (cytosol)
   Genes: Aliivibrio_sp._A24_bc68__testmultiplegenomes.RAST.CDS.922 or (Aliivibrio_sp._A24_bc68__testmultiplegenomes.RAST.CDS.904 or Aliivibrio_sp._A24_bc68__testmultiplegenomes.RAST.CDS.875) or Aliivibrio_sp._A24_bc68__testmultiplegenomes.RAST.CDS.1984 or Aliivibrio_sp._A24_bc68__testmultiplegenomes.RAST.CDS.1997

16. 3R 3 Hydroxydodecanoyl acyl carrier protein NADP plus oxidoreductase, EC 1.1.1.100, 2.3.1.85, 2.3.1.86
   Nicotinamide adenine dinucleotide phosphate + 3 Hydroxydodecanoyl acyl carrier protein <-> Nicotinamide adenine dinucleotide phosphate - reduced + 3 Oxododecanoyl acyl carrier protein  (cytosol)
   Genes: Aliivibrio_sp._A24_bc68__testmultiplegenomes.RAST.CDS.873

17. hexanoyl acyl carrier protein malonyl acyl carrier protein C acyltransferase decarboxylating, EC 2.3.1.179, 2.3.1.180, 2.3.1.41
   H+ + Hexanoyl-ACP (n-C6:0ACP) + Malonyl-[acyl-carrier protein] -> CO2 + 3 Oxooctanoyl acyl carrier protein + ACP  (cytosol)
   Genes: Aliivibrio_sp._A24_bc68__testmultiplegenomes.RAST.CDS.922 or Aliivibrio_sp._A24_bc68__testmultiplegenomes.RAST.CDS.1981 or (Aliivibrio_sp._A24_bc68__testmultiplegenomes.RAST.CDS.875 or Aliivibrio_sp._A24_bc68__testmultiplegenomes.RAST.CDS.904) or Aliivibrio_sp._A24_bc68__testmultiplegenomes.RAST.CDS.1984 or Aliivibrio_sp._A24_bc68__testmultiplegenomes.RAST.CDS.1997

18. 3R 3 Hydroxyoctanoyl acyl carrier protein NADP plus oxidoreductase, EC 1.1.1.100, 2.3.1.85, 2.3.1.86
   Nicotinamide adenine dinucleotide phosphate + 3 Hydroxyoctanoyl acyl carrier protein <-> H+ + Nicotinamide adenine dinucleotide phosphate - reduced + 3 Oxooctanoyl acyl carrier protein  (cytosol)
   Genes: Aliivibrio_sp._A24_bc68__testmultiplegenomes.RAST.CDS.1982 or Aliivibrio_sp._A24_bc68__testmultiplegenomes.RAST.CDS.873

19. FabH, EC 2.3.1.180
   Acetyl-CoA + Malonyl-[acyl-carrier protein] -> CO2 + Coenzyme A + Acetoacetyl-ACP  (cytosol)
   Genes: Aliivibrio_sp._A24_bc68__testmultiplegenomes.RAST.CDS.871

20. Palmitate CoA ligase AMP forming, EC 6.2.1.3
   ATP + Coenzyme A + Hexadecanoate (n-C16:0) -> H+ + Diphosphate + AMP + Palmitoyl-CoA (n-C16:0CoA)  (cytosol)
   Genes: Aliivibrio_sp._A24_bc68__testmultiplegenomes.RAST.CDS.2319 or Aliivibrio_sp._A24_bc68__testmultiplegenomes.RAST.CDS.914 or Aliivibrio_sp._A24_bc68__testmultiplegenomes.RAST.CDS.362 or Aliivibrio_sp._A24_bc68__testmultiplegenomes.RAST.CDS.354

21. 3R 3 Hydroxybutanoyl acyl carrier protein hydro lyase, EC 4.2.1.58
   3R 3 Hydroxybutanoyl acyl carrier protein <-> H2O + But-2-enoyl-[acyl-carrier protein]  (cytosol)
   Genes: Aliivibrio_sp._A24_bc68__testmultiplegenomes.RAST.CDS.658 or Aliivibrio_sp._A24_bc68__testmultiplegenomes.RAST.CDS.1473

22. Butyryl acyl carrier protein malonyl CoA C acyltransferasedecarboxylating oxoacyl and enoyl reducing, EC 1.3.1.9, 2.3.1.86
   2 H+ + Nicotinamide adenine dinucleotide - reduced + But-2-enoyl-[acyl-carrier protein] -> Nicotinamide adenine dinucleotide + Butyryl-ACP (n-C4:0ACP)  (cytosol)
   Genes: Aliivibrio_sp._A24_bc68__testmultiplegenomes.RAST.CDS.1947

23. 3R 3 Hydroxybutanoyl acyl carrier protein hydro lyase, EC 2.3.1.85, 2.3.1.86, 4.2.1.58
   3 Hydroxyhexanoyl acp <-> H2O + Trans Hex 2 enoyl acp  (cytosol)
   Genes: Aliivibrio_sp._A24_bc68__testmultiplegenomes.RAST.CDS.658 or Aliivibrio_sp._A24_bc68__testmultiplegenomes.RAST.CDS.1473

24. Hexanoyl acyl carrier protein malonyl CoA C acyltransferasedecarboxylating oxoacyl and enoyl reducing, EC 1.3.1.9, 2.3.1.86
   H+ + Nicotinamide adenine dinucleotide - reduced + Trans Hex 2 enoyl acp -> Nicotinamide adenine dinucleotide + Hexanoyl-ACP (n-C6:0ACP)  (cytosol)
   Genes: Aliivibrio_sp._A24_bc68__testmultiplegenomes.RAST.CDS.1947

25. 3R 3 Hydroxybutanoyl acyl carrier protein hydro lyase, EC 2.3.1.85, 2.3.1.86, 4.2.1.58
   3 Hydroxydodecanoyl acyl carrier protein <-> H2O + Trans Dodec 2 enoyl acyl carrier protein  (cytosol)
   Genes: Aliivibrio_sp._A24_bc68__testmultiplegenomes.RAST.CDS.658 or Aliivibrio_sp._A24_bc68__testmultiplegenomes.RAST.CDS.1473

26. Dodecanoyl acyl carrier protein malonyl CoA C acyltransferasedecarboxylating oxoacyl and enoyl reducing, EC 1.3.1.9, 2.3.1.86
   2 H+ + Nicotinamide adenine dinucleotide - reduced + Trans Dodec 2 enoyl acyl carrier protein -> Nicotinamide adenine dinucleotide + Dodecanoyl-ACP (n-C12:0ACP)  (cytosol)
   Genes: Aliivibrio_sp._A24_bc68__testmultiplegenomes.RAST.CDS.1947

27. 3R 3 Hydroxypalmitoyl acyl carrier protein hydro lyase, EC 2.3.1.85, 2.3.1.86, 4.2.1.61
   3R 3 Hydroxypalmitoyl acyl carrier protein <-> H2O + Trans-Hexadec-2-enoyl-[acyl-carrier protein]  (cytosol)
   Genes: Aliivibrio_sp._A24_bc68__testmultiplegenomes.RAST.CDS.658 or Aliivibrio_sp._A24_bc68__testmultiplegenomes.RAST.CDS.1473

28. Hexadecanoyl acyl carrier protein malonyl CoA C acyltransferasedecarboxylating oxoacyl and enoyl reducing, EC 1.3.1.9, 2.3.1.86
   H+ + Nicotinamide adenine dinucleotide - reduced + Trans-Hexadec-2-enoyl-[acyl-carrier protein] -> Nicotinamide adenine dinucleotide + Palmitoyl-ACP (n-C16:0ACP)  (cytosol)
   Genes: Aliivibrio_sp._A24_bc68__testmultiplegenomes.RAST.CDS.1947

29. 3R 3 Hydroxybutanoyl acyl carrier protein hydro lyase, EC 2.3.1.85, 2.3.1.86, 4.2.1.58
   3R 3 Hydroxydecanoyl acyl carrier protein <-> H2O + H+ + Trans Dec 2 enoyl acyl carrier protein  (cytosol)
   Genes: Aliivibrio_sp._A24_bc68__testmultiplegenomes.RAST.CDS.1473

30. Decanoyl acyl carrier protein malonyl CoA C acyltransferasedecarboxylating oxoacyl and enoyl reducing, EC 1.3.1.9, 2.3.1.86
   2 H+ + Nicotinamide adenine dinucleotide - reduced + Trans Dec 2 enoyl acyl carrier protein -> Nicotinamide adenine dinucleotide + Decanoyl-ACP (n-C10:0ACP)  (cytosol)
   Genes: Aliivibrio_sp._A24_bc68__testmultiplegenomes.RAST.CDS.1947

31. decenoyl acyl carrier protein delta2 trans delta3 cis isomerase, EC 5.3.3.14
   Trans Dec 2 enoyl acyl carrier protein <-> cis-3-Decenoyl-[acyl-carrier protein]  (cytosol)
   Genes: Aliivibrio_sp._A24_bc68__testmultiplegenomes.RAST.CDS.1473 or Aliivibrio_sp._A24_bc68__testmultiplegenomes.RAST.CDS.1473

32. 3R 3 Hydroxybutanoyl acyl carrier protein hydro lyase, EC 2.3.1.85, 2.3.1.86, 4.2.1.58
   3 Hydroxyoctanoyl acyl carrier protein <-> H2O + Trans Oct 2 enoyl acp  (cytosol)
   Genes: Aliivibrio_sp._A24_bc68__testmultiplegenomes.RAST.CDS.658 or Aliivibrio_sp._A24_bc68__testmultiplegenomes.RAST.CDS.1473

33. Octanoyl acyl carrier protein malonyl CoA C acyltransferasedecarboxylating oxoacyl and enoyl reducing, EC 1.3.1.9, 2.3.1.86
   H+ + Nicotinamide adenine dinucleotide - reduced + Trans Oct 2 enoyl acp -> Nicotinamide adenine dinucleotide + Octanoyl-ACP (n-C8:0ACP)  (cytosol)
   Genes: Aliivibrio_sp._A24_bc68__testmultiplegenomes.RAST.CDS.1947

34. 3R 3 Hydroxypalmitoyl acyl carrier protein hydro lyase, EC 2.3.1.85, 2.3.1.86, 4.2.1.59
   (R)-3-Hydroxytetradecanoyl-[acyl-carrier protein] <-> H2O + Trans-Tetradec-2-enoyl-[acyl-carrier protein]  (cytosol)
   Genes: Aliivibrio_sp._A24_bc68__testmultiplegenomes.RAST.CDS.1473

35. Tetradecanoyl acyl carrier protein malonyl CoA C acyltransferasedecarboxylating oxoacyl and enoyl reducing, EC 1.3.1.9, 2.3.1.86
   2 H+ + Nicotinamide adenine dinucleotide - reduced + Trans-Tetradec-2-enoyl-[acyl-carrier protein] -> Nicotinamide adenine dinucleotide + Myristoyl-ACP (n-C14:0ACP)  (cytosol)
   Genes: Aliivibrio_sp._A24_bc68__testmultiplegenomes.RAST.CDS.1947

Genes: Aliivibrio_sp._A24_bc68__testmultiplegenomes.RAST.CDS.663, Aliivibrio_sp._A24_bc68__testmultiplegenomes.RAST.CDS.928, Aliivibrio_sp._A24_bc68__testmultiplegenomes.RAST.CDS.2319, Aliivibrio_sp._A24_bc68__testmultiplegenomes.RAST.CDS.914, Aliivibrio_sp._A24_bc68__testmultiplegenomes.RAST.CDS.362, Aliivibrio_sp._A24_bc68__testmultiplegenomes.RAST.CDS.354, Aliivibrio_sp._A24_bc68__testmultiplegenomes.RAST.CDS.1947, Aliivibrio_sp._A24_bc68__testmultiplegenomes.RAST.CDS.658, Aliivibrio_sp._A24_bc68__testmultiplegenomes.RAST.CDS.1473, Aliivibrio_sp._A24_bc68__testmultiplegenomes.RAST.CDS.1982, Aliivibrio_sp._A24_bc68__testmultiplegenomes.RAST.CDS.873, Aliivibrio_sp._A24_bc68__testmultiplegenomes.RAST.CDS.922, Aliivibrio_sp._A24_bc68__testmultiplegenomes.RAST.CDS.904, Aliivibrio_sp._A24_bc68__testmultiplegenomes.RAST.CDS.875, Aliivibrio_sp._A24_bc68__testmultiplegenomes.RAST.CDS.1984, Aliivibrio_sp._A24_bc68__testmultiplegenomes.RAST.CDS.1997, Aliivibrio_sp._A24_bc68__testmultiplegenomes.RAST.CDS.1981, Aliivibrio_sp._A24_bc68__testmultiplegenomes.RAST.CDS.874, Aliivibrio_sp._A24_bc68__testmultiplegenomes.RAST.CDS.903, Aliivibrio_sp._A24_bc68__testmultiplegenomes.RAST.CDS.1994, Aliivibrio_sp._A24_bc68__testmultiplegenomes.RAST.CDS.1995, Aliivibrio_sp._A24_bc68__testmultiplegenomes.RAST.CDS.872, Aliivibrio_sp._A24_bc68__testmultiplegenomes.RAST.CDS.871

Subsystem: Fatty acid biosynthesis